AGORA 1.03 Enterococcus caccae ATCC BAA-1240: genome-scale metabolic model of Enterococcus caccae ATCC BAA-1240
AGORA reconstructs the metabolism of human gut microbes semi-automatically (Magnusdottir et al. 2017, PMID 27893703).

The model has 1357 reactions, 1142 metabolites and 884 genes. Metabolites by compartment: cytosol 991, extracellular space 151.

Subsystems (reactions, genes):
- Glycerophospholipid metabolism: 177, 23
- Transport, extracellular: 168, 172
- Exchange/demand reaction: 160, 115
- Fatty acid synthesis: 113, 7
- Nucleotide interconversion: 77, 44
- Cell wall biosynthesis: 61, 27
- Glycolysis/gluconeogenesis: 34, 59
- Folate metabolism: 28, 21
- Pyrimidine synthesis: 24, 18
- Valine, leucine, and isoleucine metabolism: 23, 17
- Methionine and cysteine metabolism: 21, 21
- Pentose phosphate pathway: 21, 26
- Pyruvate metabolism: 20, 30
- Ubiquinone and other terpenoid-quinone biosynthesis: 20, 10
- Starch and sucrose metabolism: 20, 22
- Peptide metabolism: 18, 4
- Pyrimidine catabolism: 18, 14
- Purine catabolism: 17, 16
- Arginine and proline metabolism: 17, 26
- Glycine, serine, alanine, and threonine metabolism: 16, 23
- Terpenoid backbone biosynthesis: 15, 10
- NAD metabolism: 15, 12
- Citric acid cycle: 13, 12
- Reactions with no subsystem: 13, 25
- Aminosugar metabolism: 12, 19
- CoA synthesis: 11, 11
- Purine synthesis: 11, 12
- Phenylalanine metabolism: 11, 15
- Alanine and aspartate metabolism: 10, 12
- Tryptophan metabolism: 10, 8
- Histidine metabolism: 10, 12
- Vitamin B12 metabolism: 9, 3
- Thiamine metabolism: 9, 14
- Fructose and mannose metabolism: 9, 12
- Lysine metabolism: 8, 6
- Propanoate metabolism: 8, 9
- Pentose and glucuronate interconversions: 8, 10
- Vitamin B6 metabolism: 7, 7
- Urea cycle: 7, 10
- Vitamin B2 metabolism: 7, 8
- Glutamate metabolism: 6, 8
- Galactose metabolism: 6, 11
- Squalene and cholesterol synthesis: 6, 7
- Plant polysaccharide degradation: 6, 5
- Glutathione metabolism: 5, 7
- Tyrosine metabolism: 4, 7
- Nucleotide salvage pathway: 4, 4
- Heme synthesis: 4, 4
- Cholesterol metabolism: 4, 5
- Glyoxylate and dicarboxylate metabolism: 4, 3
- Inositol phosphate metabolism: 4, 2
- Unassigned: 4, 6
- Benzoate degradation: 3, 3
- Fatty acid oxidation: 3, 5
- Biotin metabolism: 3, 6
- Tetrahydrobiopterin metabolism: 3, 2
- Miscellaneous: 3, 2
- Butanoate metabolism: 2, 3
- Ascorbate and aldarate metabolism: 2, 3
- Others: 2, 1
- Nucleotide sugar metabolism: 2, 3
- Lipopolysaccharide biosynthesis: 2, 2
- Nitrogen metabolism: 2, 2
- Selenoamino acid metabolism: 2, 2
- ROS detoxification: 2, 3
- Sulfur metabolism: 2, 5
- Aminobenzoate degradation: 1, 1
- beta-Alanine metabolism: 1, 1
- tRNA Charging: 1, 1
- Biosynthesis of siderophore group nonribosomal peptides: 1, 1
- O-Glycan degradation: 1, 8
- Oxidative phosphorylation: 1, 1
- Vitamin A metabolism: 1, 4
- Lipoate metabolism: 1, 3
- Carbon fixation in photosynthetic organisms: 1, 1
- CoA catabolism: 1, 1
- Bile acid synthesis: 1, 4

Biomass reaction biomass073: 0.0079397 10-Formyltetrahydrofolate + 0.0079397 2-Demethylmenaquinone 8 + 0.0079397 5-Methyltetrahydrofolate + 0.0079397 acyl carrier protein + 0.0018061 Peptidoglycan polymer (n subunits) + 0.0079397 Adenosylcobalamin + 0.0018061 Anteisoheptadecanoyllipoteichoic acid (n=24), linked, unsubstituted + 0.0018061 Anteisoheptadecanoyllipoteichoic acid (n=24), linked, N-acetyl-D-glucosamine + 0.0018061 Anteisoheptadecanoyllipoteichoic acid (n=24), linked, D-alanine substituted + 0.0018061 Anteisoheptadecanoyllipoteichoic acid (n=24), linked, glucose substituted + 0.26756 L-alanine + 0.0079397 S-Adenosyl-L-methionine + 0.1934 L-argininium(1+) + 0.14833 L-asparagine + 0.14833 L-aspartate(1-) + 41.2914 ATP + 0.0079397 calcium(2+) + 0.0079397 Chloride + 0.0085871 cardiolipin (tetraoctadecanoyl, n-C18:0) + 0.0085871 cardiolipin (14-methyl-hexadecanoyl, anteiso-C17) + 0.0085871 cardiolipin (15-methyl-hexadecanoyl, iso-C17) + 0.0079397 Coenzyme A + 0.0079397 Co2+ + 0.026124 CTP + 0.0079397 Cu2+ + 0.056954 L-cysteine + 0.017261 dATP + 0.0096166 dCTP + 0.0096166 dGTP + DNA replication + 0.017261 dTTP + 0.0079397 Flavin adenine dinucleotide oxidized + 0.0079397 Fe2+ + 0.0079397 Fe3+ + 0.26101 L-glutamine + 0.26101 L-glutamate(1-) + 0.40933 Glycine + 0.0018061 glycerol teichoic acid (n=45), linked, unsubstituted + 0.0018061 glycerol teichoic acid (n=45), linked, D-ala substituted + 0.0018061 glycerol teichoic acid (n=45), linked, glucose substituted + 0.0079397 Reduced glutathione + 0.042403 GTP + 41.257 proton + 0.081948 L-histidine + 0.0018061 Isoheptadecanoyllipoteichoic acid (n=24), linked, unsubstituted + 0.0018061 Isoheptadecanoyllipoteichoic acid (n=24), linked, N-acetyl-D-glucosamine + 0.0018061 Isoheptadecanoyllipoteichoic acid (n=24), linked, D-alanine substituted + 0.0018061 Isoheptadecanoyllipoteichoic acid (n=24), linked, glucose substituted + 0.27043 L-isoleucine + 0.0079397 potassium + 0.34746 L-leucine + 0.3237 L-lysinium(1+) + 0.1135 L-methionine + 0.0079397 magnesium + 0.0079397 Mn2+ + 0.0079397 Menaquinone 8 + 0.0079397 Nicotinamide adenine dinucleotide + 0.0079397 Nicotinamide adenine dinucleotide phosphate + 0.0085871 phosphatidylethanolamine (dioctadecanoyl, n-C18:0) + 0.0085871 Phosphatidylethanolamine (14-methyl-hexadecanoyl, anteiso-C17) + 0.0085871 Phosphatidylethanolamine (15-methyl-hexadecanoyl, iso-C17) + 0.0085871 Phosphatidylglycerol (dioctadecanoyl, n-C18:0) + 0.0085871 Phosphatidylglycerol (14-methyl-hexadecanoyl, anteiso-C17) + 0.0085871 Phosphatidylglycerol (15-methyl-hexadecanoyl, iso-C17) + 0.17619 L-phenylalanine + 0.0079397 Protoheme + 0.16103 L-proline + Protein biosynthesis + 0.0079397 Putrescine + 0.0079397 Pyridoxal 5-phosphate + 0.0079397 Ubiquinone-8 + 0.0079397 Riboflavin + RNA transcription + 0.21675 L-serine + 0.0079397 Siroheme + 0.0079397 sulfate + 0.0079397 Spermidine + 0.0018061 Stearoyllipoteichoic acid (n=24), linked, unsubstituted + 0.0018061 Stearoyllipoteichoic acid (n=24), linked, N-acetyl-D-glucosamine + 0.0018061 Stearoyllipoteichoic acid (n=24), linked, D-alanine substituted + 0.0018061 Stearoyllipoteichoic acid (n=24), linked, glucose substituted + 0.0018061 minor teichoic acid (acetylgalactosamine glucose phosphate, n=30) + 0.0079397 5,6,7,8-Tetrahydrofolate + 0.0079397 Thiamine diphosphate + 0.18684 L-threonine + 0.054496 L-tryptophan + 0.11104 L-tyrosine + 0.0018061 Undecaprenyl diphosphate + 0.028225 UTP + 0.30772 L-valine + 0.0079397 Zinc => 0.0072242 Peptidoglycan polymer (n-1 subunits) + 41.257 ADP + 0.0079397 apoprotein + Produced biomass + 0.0079397 Cobinamide + 0.0079397 5,6-Dimethylbenzimidazole + 45.354 Water + 41.2491 hydrogenphosphate + 0.1849 Diphosphate